Pathway: Integrated stress response (ISR) signaling pathway - Burkholderia mallei 23344
KEGG pathway bmal04156
Organism: Burkholderia mallei 23344 (Prokaryotes > Bacteria > Betaproteobacteria > Burkholderia)
Derived from the reference map by orthology, which does not show that the pathway is active here.
Class: Cellular Processes > Cell growth and death

[Genes]
DM55_2495: histidine kinase-, DNA gyrase B-, and HSP90-like ATPase family protein [K04079]
DM55_1676: tRNA-Met [K14230]
DM55_2227: tRNA-Met [K14230]
DM55_2908: tRNA-Met [K14230]
DM55_3400: tRNA-Met [K14230]
dnaK (DM55_1457): chaperone protein DnaK [K04043]
groL (DM55_2442): chaperonin GroL [K04077; EC 5.6.1.7]
DM55_1623: chaC-like family protein [K07232; EC 4.3.2.7]
